Aromatic Compound degradation in Streptococcus thermophilus JIM 8232
Subsystem of EMBL GEMs Streptococcus thermophilus JIM 8232, a genome-scale metabolic model of Streptococcus thermophilus JIM 8232. It holds 5 reactions and 1 gene.
The model file names no subsystems; reactions are grouped by the subsystem or pathway that their identifiers have in BiGG, VMH, KEGG or MetaCyc, so a group may be only a fragment of its pathway.

1. Benzoylsuccinyl-CoA thiolase
   Coenzyme A + 4 H+ + O-Succinylbenzoyl-CoA ⇌ Succinyl-CoA + Benzoyl-CoA  (cytosol)

2. Benzaldehyde dehydrogenase, EC 1.2.1.29
   H2O + Nicotinamide adenine dinucleotide + Benzaldehyde → 2 H+ + Nicotinamide adenine dinucleotide - reduced + Benzoate  (cytosol)
   Genes: H0506_RS05800 [WP_002951091_1]

3. VNDH 2, EC 1.2.1.64
   H2O + Nicotinamide adenine dinucleotide + 4-Hydroxybenzaldehyde → 4-Hydroxybenzoate + 2 H+ + Nicotinamide adenine dinucleotide - reduced  (cytosol)
   Genes: H0506_RS05800 [WP_002951091_1]

4. 4-hydroxybenzoate--coenzyme A ligase, EC 6.2.1.27
   4-Hydroxybenzoate + ATP + Coenzyme A → AMP + Diphosphate + 4 hydroxybenoyl CoA  (cytosol)

5. 4-hydroxybenzoylCoA reducatse
   6 H+ + 4 hydroxybenoyl CoA + Ferredoxin (reduced form 4:2) → H2O + Benzoyl-CoA + Ferredoxin (oxidized form 4:2)  (cytosol)